Geraniol degradation in Jannaschia sp. (strain CCS1)
Subsystem of Path2Models BMID000000141848, a genome-scale metabolic model of Jannaschia sp. (strain CCS1). It holds 3 reactions and 4 genes.
The model assigns no subsystems; reactions are grouped by the KEGG pathway of their KEGG reaction, so a group may be only a fragment of its pathway. Arrows are two-way because the pipeline did not curate directions.

- H(+) + NADH(2-) + 5-methyl-3-oxo-4-hexenoyl-CoA ⇌ 3-hydroxy-5-methylhex-4-enoyl-CoA + NAD(+) in the intracellular. 3-hydroxy-5-methylhex-4-enoyl-CoA:NAD+ oxidoreductase (EC 1.1.1.35), encoded by Jann_2977.
- H2O + (2E)-5-methylhexa-2,4-dienoyl-CoA ⇌ 3-hydroxy-5-methylhex-4-enoyl-CoA in the intracellular. 3-hydroxy-5-methylhex-4-enoyl-CoA hydro-lyase (EC 4.2.1.-, 4.2.1.17), encoded by Jann_1908 or Jann_2977.
- 4 H(+) + acetate + 7-methyl-3-oxooct-6-enoyl-CoA OK ⇌ 4 H(+) + 3-hydroxy-3-(4-methylpent-3-en-1-yl)glutaryl-CoA(5-) in the intracellular. 3-hydroxy-3-(4-methylpent-3-en-1-yl)glutaryl-CoA acetate-lyase (7-methyl-3-oxooct-6-enoyl-CoA-forming) (EC 4.1.3.26, 4.1.3.4), encoded by Jann_1149 or Jann_3783.